One subsystem of gapseq_com (YunliEricHsieh/IMIC), a genome-scale metabolic model of an organism or community that the file does not name: 12 reactions and 17 genes.
The model file names no subsystems; reactions are grouped by the subsystem or pathway that their identifiers have in BiGG, VMH, KEGG or MetaCyc, so a group may be only a fragment of its pathway.

1. gamma-Amino-gamma-cyanobutanoate aminohydrolase
   H+-c0 + 4-Amino-4-cyanobutanoic acid-c0 + 2 H2O-c0 → NH3-c0 + L-Glutamate-c0  (c 8)
   Genes: HLX50_04495 or HLX50_04930 or HLX50_19460

2. alpha-Aminopropiononitrile aminohydrolase
   NH3-c0 + Alanine-c0 → H+-c0 + alpha-Aminopropiononitrile-c0 + 2 H2O-c0  (c 8)
   Genes: HLX50_07090

3. alpha-Aminopropiononitrile aminohydrolase
   H+-c0 + alpha-Aminopropiononitrile-c0 + 2 H2O-c0 → NH3-c0 + Alanine-c0  (c 8)
   Genes: HLX50_09790

4. alpha-Aminopropiononitrile aminohydrolase
   L-Alanine-c0 + NH3-c0 → H+-c0 + alpha-Aminopropiononitrile-c0 + 2 H2O-c0  (c 8)
   Genes: HLX50_20470

5. phenylacetonitrile aminohydrolase
   H+-c0 + Benzyl cyanide-c0 + 2 H2O-c0 → NH3-c0 + PACT-c0  (c 8)
   Genes: HLX50_12585

6. gamma-Amino-gamma-cyanobutanoate aminohydrolase
   D-Glutamate-c0 + NH3-c0 → H+-c0 + 4-Amino-4-cyanobutanoic acid-c0 + 2 H2O-c0  (c 8)
   Genes: HLX50_05355 or HLX50_09775 or HLX50_10420 or HLX50_18945 or HLX50_19225

7. alpha-Aminopropiononitrile aminohydrolase
   H+-c0 + alpha-Aminopropiononitrile-c0 + 2 H2O-c0 → L-Alanine-c0 + NH3-c0  (c 8)
   Genes: HLX50_07260

8. alpha-Aminopropiononitrile aminohydrolase
   D-Alanine-c0 + NH3-c0 → H+-c0 + alpha-Aminopropiononitrile-c0 + 2 H2O-c0  (c 8)

9. gamma-Amino-gamma-cyanobutanoate aminohydrolase
   H+-c0 + 4-Amino-4-cyanobutanoic acid-c0 + 2 H2O-c0 → D-Glutamate-c0 + NH3-c0  (c 8)
   Genes: HLX50_12195

10. alpha-Aminopropiononitrile aminohydrolase
   H+-c0 + alpha-Aminopropiononitrile-c0 + 2 H2O-c0 → D-Alanine-c0 + NH3-c0  (c 8)
   Genes: HLX50_18950

11. 3-Indoleacetonitrile aminohydrolase
   3-Indoleacetonitrile-c0 + 2 H2O-c0 → Indoleacetate-c0 + NH3-c0  (c 8)
   Genes: HLX50_05325

12. Nitrile aminohydrolase
   Cyanobenzene-c0 + 2 H2O-c0 → Benzoate-c0 + NH3-c0  (c 8)
   Genes: HLX50_11290

Genes: HLX50_04495, HLX50_04930, HLX50_19460, HLX50_05325, HLX50_09790, HLX50_11290, HLX50_12585, HLX50_07260, HLX50_12195, HLX50_18950, HLX50_07090, HLX50_20470, HLX50_05355, HLX50_09775, HLX50_10420, HLX50_18945, HLX50_19225

Subsystem: indole-3-acetate biosynthesis V (bacteria and fungi)